Microbial metabolism in diverse environments - Dermacoccus abyssi (part 2 of 2)
KEGG pathway day01120
Organism: Dermacoccus abyssi (Prokaryotes > Bacteria > Actinomycetota > Dermacoccus)
Genes are placed on KEGG's reference pathway by orthology. The organism may not use every step.

Further reactions
- Glycolate <=> Glyoxylate. Glycolate + Oxygen <=> Glyoxylate + Hydrogen peroxide (R00475, EC 1.1.3.15). Catalysed by glycolate dehydrogenase FAD-linked subunit: FV141_11430.
- Glycolate <=> Glyoxylate. Glycolate + Acceptor <=> Glyoxylate + Reduced acceptor (R00476, EC 1.1.99.14). Catalysed by glycolate dehydrogenase FAD-linked subunit: FV141_11430.
- (S)-Malate <=> Glyoxylate. (S)-Malate + CoA <=> Acetyl-CoA + H2O + Glyoxylate (R00472, EC 2.3.3.9). Catalysed by malate synthase: aceB (FV141_08810), FV141_13095.
- Pyruvate <=> Phosphoenolpyruvate. ATP + Pyruvate <=> ADP + Phosphoenolpyruvate (R00200, EC 2.7.1.40). Catalysed by pyruvate kinase: pyk (FV141_07330).
- Phosphoenolpyruvate <=> Enolpyruvoyl-2-diphospho-5'-guanosine. Phosphoenolpyruvate + GTP <=> Enolpyruvoyl-2-diphospho-5'-guanosine + Diphosphate (R12646, EC 2.7.7.105). Catalysed by 2-phospho-L-lactate/phosphoenolpyruvate guanylyltransferase: FV141_08960.
- Enolpyruvoyl-2-diphospho-5'-guanosine + 7,8-Didemethyl-8-hydroxy-5-deazariboflavin <=> Dehydro coenzyme F420-0. Enolpyruvoyl-2-diphospho-5'-guanosine + 7,8-Didemethyl-8-hydroxy-5-deazariboflavin <=> GMP + Dehydro coenzyme F420-0 (R12648, EC 2.7.8.28). Catalysed by LPPG:FO 2-phospho-L-lactate transferase: FV141_09350.
- Pyruvate <=> Acetyl-CoA. Pyruvate + CoA + NAD+ <=> Acetyl-CoA + CO2 + NADH + H+ (R00209, EC 1.2.1.104). Catalysed by pyruvate dehydrogenase E1 component: aceE (FV141_08090); dihydrolipoyl dehydrogenase: lpdA (FV141_07900); pyruvate dehydrogenase E2 component (dihydrolipoyllysine-residue acetyltransferase): sucB (FV141_05355).
- Succinate semialdehyde <=> Succinate. Succinate semialdehyde + NAD+ + H2O <=> Succinate + NADH + H+ (R00713, EC 1.2.1.16). Catalysed by succinate-semialdehyde dehydrogenase / glutarate-semialdehyde dehydrogenase: FV141_01280, FV141_10155, FV141_11215, FV141_12365, FV141_12370.
- Succinate semialdehyde <=> Succinate. Succinate semialdehyde + NADP+ + H2O <=> Succinate + NADPH + H+ (R00714, EC 1.2.1.16, 1.2.1.79). Catalysed by succinate-semialdehyde dehydrogenase / glutarate-semialdehyde dehydrogenase: FV141_01280, FV141_10155, FV141_11215, FV141_12365, FV141_12370.
- (S)-3-Hydroxybutanoyl-CoA <=> Acetoacetyl-CoA. (S)-3-Hydroxybutanoyl-CoA + NADP+ <=> Acetoacetyl-CoA + NADPH + H+ (R01976, EC 1.1.1.157). Catalysed by 3-hydroxybutyryl-CoA dehydrogenase: FV141_04255.
- Oxaloacetate <=> Phosphoenolpyruvate. GTP + Oxaloacetate <=> GDP + Phosphoenolpyruvate + CO2 (R00431, EC 4.1.1.32). Catalysed by phosphoenolpyruvate carboxykinase (GTP): FV141_01895.
- Oxaloacetate <=> Phosphoenolpyruvate. ITP + Oxaloacetate <=> IDP + Phosphoenolpyruvate + CO2 (R00726, EC 4.1.1.32). Catalysed by phosphoenolpyruvate carboxykinase (GTP): FV141_01895.
- Adipate semialdehyde <=> Adipate. Adipate semialdehyde + NADP+ + H2O <=> Adipate + NADPH + H+ (R05099, EC 1.2.1.4). Catalysed by NADP-dependent aldehyde dehydrogenase: FV141_11200.
- L-Glutamate <=> L-Glutamine. 2 L-Glutamate + NADP+ <=> L-Glutamine + 2-Oxoglutarate + NADPH + H+ (R00114, EC 1.4.1.13). Catalysed by glutamate synthase (NADPH) large chain: gltB; glutamate synthase (NADPH) small chain: FV141_07335.
- L-Glutamate <=> 2-Oxoglutarate. L-Glutamate + NAD+ + H2O <=> 2-Oxoglutarate + Ammonia + NADH + H+ (R00243, EC 1.4.1.2). Catalysed by glutamate dehydrogenase: FV141_09165.
- 2-Oxoglutarate <=> Succinyl-CoA. 2-Oxoglutarate + CoA + NAD+ <=> Succinyl-CoA + CO2 + NADH + H+ (R08549, EC 1.2.1.105). Catalysed by dihydrolipoyl dehydrogenase: lpdA; multifunctional 2-oxoglutarate metabolism enzyme: FV141_04095.
- 4-Aminobutanoate <=> Succinate semialdehyde. 4-Aminobutanoate + 2-Oxoglutarate <=> Succinate semialdehyde + L-Glutamate (R01648, EC 2.6.1.19). Catalysed by 4-aminobutyrate aminotransferase / (S)-3-amino-2-methylpropionate transaminase / 5-aminovalerate transaminase: gabT.
- L-Glutamate <=> L-Glutamyl-tRNA(Glu). tRNA(Glu) + L-Glutamate + ATP <=> L-Glutamyl-tRNA(Glu) + Diphosphate + AMP (R05578, EC 6.1.1.17). Catalysed by glutamyl-tRNA synthetase: FV141_09000.
- L-Glutamyl-tRNA(Glu) <=> (S)-4-Amino-5-oxopentanoate. L-Glutamyl-tRNA(Glu) + NADPH + H+ <=> (S)-4-Amino-5-oxopentanoate + tRNA(Glu) + NADP+ (R04109, EC 1.2.1.70). Catalysed by glutamyl-tRNA reductase: FV141_11775.
- (S)-4-Amino-5-oxopentanoate <=> 5-Aminolevulinate. 5-Aminolevulinate <=> (S)-4-Amino-5-oxopentanoate (R02272, EC 5.4.3.8). Catalysed by glutamate-1-semialdehyde 2,1-aminomutase: hemL (FV141_11730).
- 5-Aminolevulinate <=> Porphobilinogen. 2 5-Aminolevulinate <=> Porphobilinogen + 2 H2O (R00036, EC 4.2.1.24). Catalysed by porphobilinogen synthase: hemB (FV141_11760).
- Porphobilinogen <=> Hydroxymethylbilane. 4 Porphobilinogen + H2O <=> Hydroxymethylbilane + 4 Ammonia (R00084, EC 2.5.1.61). Catalysed by hydroxymethylbilane synthase: hemC (FV141_11770).
- Hydroxymethylbilane <=> Uroporphyrinogen III. Hydroxymethylbilane <=> Uroporphyrinogen III + H2O (R03165, EC 4.2.1.75). Catalysed by uroporphyrinogen-III synthase: FV141_02725; uroporphyrinogen III methyltransferase / synthase: FV141_11765.
- Uroporphyrinogen III <=> Precorrin 2. 2 S-Adenosyl-L-methionine + Uroporphyrinogen III <=> 2 S-Adenosyl-L-homocysteine + Precorrin 2 (R03194, EC 2.1.1.107). Catalysed by uroporphyrin-III C-methyltransferase: cobA (FV141_02720), cobA (FV141_07160); uroporphyrinogen III methyltransferase / synthase: FV141_11765.
- Isocitrate <=> Glyoxylate. Isocitrate <=> Succinate + Glyoxylate (R00479, EC 4.1.3.1). Catalysed by isocitrate/methylisocitrate lyase: aceA.
- 3-Phospho-D-glycerate <=> 3-Phosphonooxypyruvate. 3-Phospho-D-glycerate + NAD+ <=> 3-Phosphonooxypyruvate + NADH + H+ (R01513, EC 1.1.1.95). Catalysed by D-3-phosphoglycerate dehydrogenase / 2-oxoglutarate reductase: serA (FV141_05115).
- D-Fructose 6-phosphate <=> D-Fructose 1,6-bisphosphate. Diphosphate + D-Fructose 6-phosphate <=> Orthophosphate + D-Fructose 1,6-bisphosphate (R00764, EC 2.7.1.90). Catalysed by ATP-dependent phosphofructokinase / diphosphate-dependent phosphofructokinase: FV141_02130.
- D-Ribose 5-phosphate <=> 5-Phospho-alpha-D-ribose 1-diphosphate. ATP + D-Ribose 5-phosphate <=> AMP + 5-Phospho-alpha-D-ribose 1-diphosphate (R01049, EC 2.7.6.1). Catalysed by ribose-phosphate pyrophosphokinase: FV141_10445.
- L-Serine <=> O-Acetyl-L-serine. L-Serine + Acetyl-CoA <=> O-Acetyl-L-serine + CoA (R00586, EC 2.3.1.30). Catalysed by serine O-acetyltransferase: cysE (FV141_01585).
- Hydrogen sulfide + O-Acetyl-L-serine <=> Acetate + L-Cysteine. O-Acetyl-L-serine + Hydrogen sulfide <=> L-Cysteine + Acetate (R00897, EC 2.5.1.47). Catalysed by cysteine synthase: cysK (FV141_01580).
- L-Serine <=> 5,10-Methylenetetrahydromethanopterin. L-Serine + 5,6,7,8-Tetrahydromethanopterin <=> 5,10-Methylenetetrahydromethanopterin + Glycine + H2O (R09099, EC 2.1.2.1). Catalysed by glycine hydroxymethyltransferase: FV141_04170.
- 2-Phospho-D-glycerate <=> 3-Phospho-D-glycerate (R01518, EC 5.4.2.11). Catalysed by 2,3-bisphosphoglycerate-dependent phosphoglycerate mutase: FV141_11030.
- alpha-D-Glucose 6-phosphate <=> beta-D-Fructose 6-phosphate (R02740, EC 5.3.1.9). Catalysed by glucose-6-phosphate isomerase: FV141_06985; glucose/mannose-6-phosphate isomerase: FV141_09295.
- Formate <=> CO2. Formate + NAD+ <=> H+ + CO2 + NADH (R00519, EC 1.17.1.9). Catalysed by formate dehydrogenase major subunit: FV141_01950, FV141_01955; formate dehydrogenase iron-sulfur subunit: FV141_01960.
- Formaldehyde <=> Formate. Formaldehyde + NAD+ + H2O <=> Formate + NADH + H+ (R00604, EC 1.2.1.46). Catalysed by glutathione-independent formaldehyde dehydrogenase: FV141_13650.
- D-Gluconic acid <=> 6-Phospho-D-gluconate. ATP + D-Gluconic acid <=> ADP + 6-Phospho-D-gluconate (R01737, EC 2.7.1.12). Catalysed by gluconokinase: FV141_11855.
- L-Aspartate 4-semialdehyde <=> (2S,4S)-4-Hydroxy-2,3,4,5-tetrahydrodipicolinate. L-Aspartate 4-semialdehyde + Pyruvate <=> (2S,4S)-4-Hydroxy-2,3,4,5-tetrahydrodipicolinate + H2O (R10147, EC 4.3.3.7). Catalysed by 4-hydroxy-tetrahydrodipicolinate synthase: dapA (FV141_04925).
- L-2,4-Diaminobutanoate <=> 1,3-Diaminopropane. L-2,4-Diaminobutanoate <=> 1,3-Diaminopropane + CO2 (R07650, EC 4.1.1.86). Catalysed by L-2,4-diaminobutyrate decarboxylase: FV141_03420.
- 3-Oxopimeloyl-CoA <=> Glutaryl-CoA. 3-Oxopimeloyl-CoA + CoA <=> Glutaryl-CoA + Acetyl-CoA (R05586, EC 2.3.1.16). Catalysed by acetyl-CoA acyltransferase: FV141_05875.
- Ammonia <=> L-Glutamine. ATP + L-Glutamate + Ammonia <=> ADP + Orthophosphate + L-Glutamine (R00253, EC 6.3.1.2). Catalysed by glutamine synthetase: FV141_00730, glnA (FV141_05320), glnA (FV141_07960).
- Acrylic acid <=> Acrylamide. Acrylic acid + Ammonia <=> Acrylamide + H2O (R05551, EC 3.5.1.4). Catalysed by amidase: FV141_00475.
- O-Succinyl-L-homoserine + Hydrogen sulfide <=> L-Homocysteine + Succinate (R01288, EC 2.5.1.48, 2.5.1.-). Catalysed by cystathionine gamma-synthase: FV141_08945, FV141_10310; O-succinylhomoserine sulfhydrylase: FV141_08055.
- Thiosulfate <=> Sulfite. Thiosulfate + Cyanide ion <=> Sulfite + Thiocyanate (R01931, EC 2.8.1.1). Catalysed by thiosulfate/3-mercaptopyruvate sulfurtransferase: FV141_08195.
- D-Glucose 1-phosphate <=> UDP-glucose. UTP + D-Glucose 1-phosphate <=> Diphosphate + UDP-glucose (R00289, EC 2.7.7.9). Catalysed by UTP--glucose-1-phosphate uridylyltransferase: galU (FV141_10610).
- UDP-glucose <=> UDP-glucuronate. UDP-glucose + H2O + 2 NAD+ <=> UDP-glucuronate + 2 NADH + 2 H+ (R00286, EC 1.1.1.22). Catalysed by UDPglucose 6-dehydrogenase: FV141_09985.
- O-Phospho-L-serine <=> L-Serine. O-Phospho-L-serine + H2O <=> L-Serine + Orthophosphate (R00582, EC 3.1.3.3). Catalysed by phosphoserine phosphatase: serB (FV141_06840).
- Ethanol <=> Acetaldehyde. Ethanol + NADP+ <=> Acetaldehyde + NADPH + H+ (R00746, EC 1.1.1.2). Catalysed by alcohol dehydrogenase (NADP+): FV141_13765.
- Ethanol <=> Acetaldehyde. Ethanol + NAD+ <=> Acetaldehyde + NADH + H+ (R00754, EC 1.1.1.1). Catalysed by alcohol dehydrogenase, propanol-preferring: adhP (FV141_00710).
- D-Fructose 1-phosphate <=> Glycerone phosphate. D-Fructose 1-phosphate <=> Glycerone phosphate + D-Glyceraldehyde (R02568, EC 4.1.2.13). Catalysed by fructose-bisphosphate aldolase, class II: fbaA.
- alpha-D-Glucose <=> beta-D-Glucose (R01602, EC 5.1.3.3). Catalysed by aldose 1-epimerase: FV141_02845.
- beta-D-Glucose <=> beta-D-Glucose 6-phosphate. ATP + beta-D-Glucose <=> ADP + beta-D-Glucose 6-phosphate (R01600, EC 2.7.1.2). Catalysed by glucokinase: FV141_05490, FV141_05495.
- beta-D-Glucose <=> beta-D-Glucose 6-phosphate. Polyphosphate + beta-D-Glucose <=> Polyphosphate + beta-D-Glucose 6-phosphate (R02187, EC 2.7.1.63). Catalysed by polyphosphate glucokinase: FV141_07990.
- alpha-D-Glucose <=> alpha-D-Glucose 6-phosphate. ATP + alpha-D-Glucose <=> ADP + alpha-D-Glucose 6-phosphate (R01786, EC 2.7.1.2). Catalysed by glucokinase: FV141_05490, FV141_05495.
- alpha-D-Glucose <=> alpha-D-Glucose 6-phosphate. Polyphosphate + alpha-D-Glucose <=> Polyphosphate + alpha-D-Glucose 6-phosphate (R02189, EC 2.7.1.63). Catalysed by polyphosphate glucokinase: FV141_07990.
- D-Glucose 1-phosphate <=> alpha-D-Glucose 6-phosphate (R00959, EC 5.4.2.2). Catalysed by phosphoglucomutase: FV141_04350.
- Benzoyl phosphate <=> Benzoate. Benzoyl phosphate + H2O <=> Benzoate + Orthophosphate (R01421, EC 3.6.1.7). Catalysed by acylphosphatase: FV141_06415.
- Cholesterol <=> Cholest-4-en-3-one. Cholesterol + Oxygen <=> Cholest-4-en-3-one + Hydrogen peroxide (R01459, EC 1.1.3.6). Catalysed by cholesterol oxidase: FV141_10150.
- Pyridoxine <=> Pyridoxal. Pyridoxine + NADP+ <=> Pyridoxal + NADPH + H+ (R01708, EC 1.1.1.65). Catalysed by pyridoxine 4-dehydrogenase: FV141_02435.
- Pyridoxamine <=> Pyridoxal. Pyridoxamine + H2O + Oxygen <=> Pyridoxal + Ammonia + Hydrogen peroxide (R01710, EC 1.4.3.5). Catalysed by pyridoxamine 5'-phosphate oxidase: pdxH (FV141_10760).
- Pyridoxine <=> Pyridoxal. Pyridoxine + Oxygen <=> Pyridoxal + Hydrogen peroxide (R01711, EC 1.4.3.5). Catalysed by pyridoxamine 5'-phosphate oxidase: pdxH.
- L-Homoserine <=> O-Phospho-L-homoserine. ATP + L-Homoserine <=> ADP + O-Phospho-L-homoserine (R01771, EC 2.7.1.39). Catalysed by homoserine kinase: thrB (FV141_04135).
- O-Phospho-L-homoserine <=> L-Threonine. O-Phospho-L-homoserine + H2O <=> L-Threonine + Orthophosphate (R01466, EC 4.2.3.1). Catalysed by threonine synthase: FV141_04130, FV141_06500.
- L-Threonine <=> Glycine. L-Threonine <=> Glycine + Acetaldehyde (R00751, EC 4.1.2.48). Catalysed by threonine aldolase: FV141_08480.
- L-Homoserine <=> L-Aspartate 4-semialdehyde. L-Homoserine + NAD+ <=> L-Aspartate 4-semialdehyde + NADH + H+ (R01773, EC 1.1.1.3). Catalysed by homoserine dehydrogenase: FV141_04125.
- L-Homoserine <=> L-Aspartate 4-semialdehyde. L-Homoserine + NADP+ <=> L-Aspartate 4-semialdehyde + NADPH + H+ (R01775, EC 1.1.1.3). Catalysed by homoserine dehydrogenase: FV141_04125.
- L-Homoserine <=> O-Succinyl-L-homoserine. Succinyl-CoA + L-Homoserine <=> CoA + O-Succinyl-L-homoserine (R01777, EC 2.3.1.46). Catalysed by homoserine O-acetyltransferase/O-succinyltransferase: FV141_05170.
- (S)-Lactate <=> Pyruvate. (S)-Lactate + NAD+ <=> Pyruvate + NADH + H+ (R00703, EC 1.1.1.27). Catalysed by L-lactate dehydrogenase: FV141_03625.
- N-Succinyl-LL-2,6-diaminoheptanedioate <=> LL-2,6-Diaminoheptanedioate. N-Succinyl-LL-2,6-diaminoheptanedioate + H2O <=> Succinate + LL-2,6-Diaminoheptanedioate (R02734, EC 3.5.1.18). Catalysed by succinyl-diaminopimelate desuccinylase: FV141_03730.
- LL-2,6-Diaminoheptanedioate <=> meso-2,6-Diaminoheptanedioate (R02735, EC 5.1.1.7). Catalysed by diaminopimelate epimerase: FV141_05030.
- meso-2,6-Diaminoheptanedioate <=> L-Lysine. meso-2,6-Diaminoheptanedioate <=> L-Lysine + CO2 (R00451, EC 4.1.1.20). Catalysed by diaminopimelate decarboxylase: lysA (FV141_04120).
- D-Allose 6-phosphate <=> D-Allulose 6-phosphate (R09030, EC 5.3.1.6). Catalysed by ribose 5-phosphate isomerase B: FV141_00330, FV141_04705.
- 7-Methyl-3-oxo-6-octenoyl-CoA <=> 5-Methylhex-4-enoyl-CoA + Acetyl-CoA. 7-Methyl-3-oxo-6-octenoyl-CoA + CoA <=> 5-Methylhex-4-enoyl-CoA + Acetyl-CoA (R08091, EC 2.3.1.16). Catalysed by acetyl-CoA acyltransferase: FV141_05875.
- (2E)-5-Methylhexa-2,4-dienoyl-CoA <=> 3-Hydroxy-5-methylhex-4-enoyl-CoA. (2E)-5-Methylhexa-2,4-dienoyl-CoA + H2O <=> 3-Hydroxy-5-methylhex-4-enoyl-CoA (R08093, EC 4.2.1.17). Catalysed by enoyl-CoA hydratase: FV141_04390.
- 5-Methyl-3-oxo-4-hexenoyl-CoA <=> 3-Methylcrotonyl-CoA. 5-Methyl-3-oxo-4-hexenoyl-CoA + CoA <=> 3-Methylcrotonyl-CoA + Acetyl-CoA (R08095, EC 2.3.1.16). Catalysed by acetyl-CoA acyltransferase: FV141_05875.
- O-Phospho-L-serine <=> 3-Phosphonooxypyruvate. O-Phospho-L-serine + 2-Oxoglutarate <=> 3-Phosphonooxypyruvate + L-Glutamate (R04173, EC 2.6.1.52). Catalysed by phosphoserine aminotransferase: FV141_10765.
- 2,3,4,5-Tetrahydrodipicolinate <=> (2S,4S)-4-Hydroxy-2,3,4,5-tetrahydrodipicolinate. 2,3,4,5-Tetrahydrodipicolinate + NAD+ + H2O <=> (2S,4S)-4-Hydroxy-2,3,4,5-tetrahydrodipicolinate + NADH + H+ (R04198, EC 1.17.1.8). Catalysed by 4-hydroxy-tetrahydrodipicolinate reductase: FV141_04865.
- 2,3,4,5-Tetrahydrodipicolinate <=> (2S,4S)-4-Hydroxy-2,3,4,5-tetrahydrodipicolinate. 2,3,4,5-Tetrahydrodipicolinate + NADP+ + H2O <=> (2S,4S)-4-Hydroxy-2,3,4,5-tetrahydrodipicolinate + NADPH + H+ (R04199, EC 1.17.1.8). Catalysed by 4-hydroxy-tetrahydrodipicolinate reductase: FV141_04865.
- 2,3,4,5-Tetrahydrodipicolinate <=> N-Succinyl-2-L-amino-6-oxoheptanedioate. Succinyl-CoA + 2,3,4,5-Tetrahydrodipicolinate + H2O <=> CoA + N-Succinyl-2-L-amino-6-oxoheptanedioate (R04365, EC 2.3.1.117). Catalysed by 2,3,4,5-tetrahydropyridine-2,6-dicarboxylate N-succinyltransferase: dapD (FV141_03725).
- N-Succinyl-LL-2,6-diaminoheptanedioate <=> N-Succinyl-2-L-amino-6-oxoheptanedioate. N-Succinyl-LL-2,6-diaminoheptanedioate + 2-Oxoglutarate <=> N-Succinyl-2-L-amino-6-oxoheptanedioate + L-Glutamate (R04475, EC 2.6.1.17). Catalysed by acetylornithine/N-succinyldiaminopimelate aminotransferase: FV141_07805; N-succinyldiaminopimelate aminotransferase: FV141_08720.
- Chloroacetic acid <=> Glycolate. Chloroacetic acid + H2O <=> Glycolate + Hydrochloric acid (R05287, EC 3.8.1.2). Catalysed by 2-haloacid dehalogenase: FV141_07495.
- trans-3-Chloro-2-propene-1-ol <=> trans-3-Chloroallyl aldehyde. trans-3-Chloro-2-propene-1-ol + NAD+ <=> trans-3-Chloroallyl aldehyde + NADH + H+ (R05233, EC 1.1.1.1). Catalysed by alcohol dehydrogenase, propanol-preferring: adhP.
- cis-3-Chloro-2-propene-1-ol <=> cis-3-Chloroallyl aldehyde. cis-3-Chloro-2-propene-1-ol + NAD+ <=> cis-3-Chloroallyl aldehyde + NADH + H+ (R05234, EC 1.1.1.1). Catalysed by alcohol dehydrogenase, propanol-preferring: adhP.
- Benzoylacetyl-CoA <=> Benzoyl-CoA. Benzoylacetyl-CoA + CoA <=> Benzoyl-CoA + Acetyl-CoA (R05506, EC 2.3.1.16). Catalysed by acetyl-CoA acyltransferase: FV141_05875.
- Phenylpropanoate <=> cis-3-(Carboxy-ethyl)-3,5-cyclo-hexadiene-1,2-diol. Phenylpropanoate + Oxygen + NADH + H+ <=> cis-3-(Carboxy-ethyl)-3,5-cyclo-hexadiene-1,2-diol + NAD+ (R06782, EC 1.14.12.19). Catalysed by 3-phenylpropionate/trans-cinnamate dioxygenase ferredoxin component: FV141_06925.
- 1-Hydroxymethylnaphthalene <=> 1-Naphthaldehyde. 1-Hydroxymethylnaphthalene + NAD+ <=> 1-Naphthaldehyde + NADH + H+ (R06917, EC 1.1.1.1). Catalysed by alcohol dehydrogenase, propanol-preferring: adhP.
- (2-Naphthyl)methanol <=> 2-Naphthaldehyde. (2-Naphthyl)methanol + NAD+ <=> 2-Naphthaldehyde + NADH + H+ (R06927, EC 1.1.1.1). Catalysed by alcohol dehydrogenase, propanol-preferring: adhP.
- 2-Phenylacetamide <=> Phenylacetic acid. 2-Phenylacetamide + H2O <=> Phenylacetic acid + Ammonia (R02540, EC 3.5.1.4). Catalysed by amidase: FV141_00475.
- Thiobenzamide <=> Thiobenzamide S-oxide. Thiobenzamide + Oxygen + NADPH + H+ <=> Thiobenzamide S-oxide + NADP+ + H2O (R07836, EC 1.14.13.-). Catalysed by monooxygenase: FV141_00120.
- Thiobenzamide S-oxide <=> Thiobenzamide S,S-dioxide. Thiobenzamide S-oxide + NADPH + H+ + Oxygen <=> Thiobenzamide S,S-dioxide + NADP+ + H2O (R07837, EC 1.14.13.-). Catalysed by monooxygenase: FV141_00120.
- Benzamide <=> Benzoate. Benzamide + H2O <=> Benzoate + Ammonia (R05590, EC 3.5.1.4). Catalysed by amidase: FV141_00475.
- (R)-Lactate <=> Methylglyoxal. (R)-Lactate <=> Methylglyoxal + H2O (R09796, EC 4.2.1.130). Catalysed by D-lactate dehydratase / protein deglycase: hchA (FV141_02565).
- Methanesulfonic acid <=> Sulfite. Methanesulfonic acid + Reduced FMN + Oxygen <=> FMN + Sulfite + H2O + Formaldehyde (R10206, EC 1.14.14.34, 1.14.14.5). Catalysed by FMN reductase: FV141_06675.
- 3,24-Dioxocholest-4-en-26-oyl-CoA <=> 3-Oxochol-4-en-24-oyl-CoA. 3,24-Dioxocholest-4-en-26-oyl-CoA + CoA <=> 3-Oxochol-4-en-24-oyl-CoA + Propanoyl-CoA (R13467, EC 2.3.1.16). Catalysed by acetyl-CoA acyltransferase: FV141_05875.
- 3,22-Dioxochol-4-en-24-oyl-CoA <=> 3-Oxopregnene-20-carboxyl-CoA. 3,22-Dioxochol-4-en-24-oyl-CoA + CoA <=> 3-Oxopregnene-20-carboxyl-CoA + Acetyl-CoA (R13471, EC 2.3.1.16). Catalysed by acetyl-CoA acyltransferase: FV141_05875.
- 3-[(3aS,4S,5R,7aS)-5-Hydroxy-7a-methyl-1-oxooctahydro-1H-inden-4-yl]-3-oxopropanoyl-CoA <=> (3aS,4S,5R,7aS)-5-Hydroxy-7a-methyl-1-oxooctahydro-1H-indene-4-carboxyl-CoA + Acetyl-CoA. 3-[(3aS,4S,5R,7aS)-5-Hydroxy-7a-methyl-1-oxooctahydro-1H-inden-4-yl]-3-oxopropanoyl-CoA + CoA <=> (3aS,4S,5R,7aS)-5-Hydroxy-7a-methyl-1-oxooctahydro-1H-indene-4-carboxyl-CoA + Acetyl-CoA (R13479, EC 2.3.1.16). Catalysed by acetyl-CoA acyltransferase: FV141_05875.
- 9-Carboxy-6-methyl-3,7-dioxononanoyl-CoA <=> 7-Carboxy-4-methyl-5-oxoheptanoyl-CoA. 9-Carboxy-6-methyl-3,7-dioxononanoyl-CoA + CoA <=> 7-Carboxy-4-methyl-5-oxoheptanoyl-CoA + Acetyl-CoA (R13483, EC 2.3.1.16). Catalysed by acetyl-CoA acyltransferase: FV141_05875.

Other genes on the map
- FV141_06770: glucose 1-dehydrogenase [K22969; EC 1.1.1.47]

Modules complete in this genome
- Pentose phosphate pathway (Pentose phosphate cycle) (M00004)
- Pentose phosphate pathway, oxidative phase, glucose-6P => ribulose-5P (M00006)
- Pentose phosphate pathway, non-oxidative phase, fructose-6P => ribose-5P (M00007)
- Assimilatory sulfate reduction, sulfate => H2S (M00176)
- Phosphate acetyltransferase-acetate kinase pathway, acetyl-CoA => acetate (M00579)
- CAM (Crassulacean acid metabolism), dark (M00168)
